Rhodosporidium toruloides-GEM_v1.3.0 (ranaabarghout/kinGEMs): Fatty acid degradation (mitochondrial)
Organism: Rhodotorula toruloides NP11
66 reactions and 18 genes.
The model file names no subsystems; reactions are grouped by the subsystem or pathway that their identifiers have in BiGG, VMH, KEGG or MetaCyc, so a group may be only a fragment of its pathway.

1. cytoplasmatic carnitine acyltransferase (C16:0), EC 2.3.1.7
   (R)-carnitine + palmitoyl-CoA => O-palmitoylcarnitine + CoA  (cytoplasm)
   Genes: RHTO_01903

2. fatty acylcarnitine transport (C16:0)
   O-palmitoylcarnitine [cytoplasm] + (R)-carnitine [mitochondrion] => O-palmitoylcarnitine [mitochondrion] + (R)-carnitine [cytoplasm]
   Genes: RHTO_01354

3. mitochondrial carnitine acyltransferase (C16:0), EC 2.3.1.7
   O-palmitoylcarnitine + CoA => palmitoyl-CoA + (R)-carnitine  (mitochondrion)
   Genes: RHTO_01064 and RHTO_01341 and RHTO_00095

4. acyl-CoA oxidase (palmitoyl-CoA), EC 1.3.3.6
   palmitoyl-CoA + FAD => hexadec-2-enoyl-CoA + FADH2  (mitochondrion)
   Genes: RHTO_00397 or RHTO_01625 or RHTO_03594 or RHTO_04579 or RHTO_04971 or RHTO_05797 or RHTO_05970 or RHTO_06738

5. 2-enoyl-CoA hydratase (3-hydroxyhexadecanoyl-CoA), EC 4.2.1.119
   hexadec-2-enoyl-CoA + H2O => (S)-3-hydroxypalmitoyl-CoA  (mitochondrion)
   Genes: RHTO_02517 or RHTO_04298 or RHTO_05407

6. 3-hydroxyacyl-CoA dehydrogenase (3-oxohexadecanoyl-CoA), EC 1.1.1.35
   (S)-3-hydroxypalmitoyl-CoA + NAD => 3-oxopalmitoyl-CoA + H+ + NADH  (mitochondrion)
   Genes: RHTO_05520

7. acetyl-CoA C-acyltransferase (myristoyl-CoA), EC 2.3.1.16
   3-oxopalmitoyl-CoA + CoA => myristoyl-CoA + acetyl-CoA  (mitochondrion)
   Genes: RHTO_00476

8. acyl-CoA oxidase (tetradecanoyl-CoA), EC 1.3.3.6
   myristoyl-CoA + FAD => trans-tetradec-2-enoyl-CoA + FADH2  (mitochondrion)
   Genes: RHTO_00397 or RHTO_01625 or RHTO_03594 or RHTO_04579 or RHTO_04971 or RHTO_05797 or RHTO_05970 or RHTO_06738

9. 2-enoyl-CoA hydratase (3-hydroxytetradecanoyl-CoA), EC 4.2.1.119
   trans-tetradec-2-enoyl-CoA + H2O => (S)-3-hydroxytetradecanoyl-CoA  (mitochondrion)
   Genes: RHTO_02517 or RHTO_04298 or RHTO_05407

10. 3-hydroxyacyl-CoA dehydrogenase (3-oxotetradecanoyl-CoA), EC 1.1.1.35
   (S)-3-hydroxytetradecanoyl-CoA + NAD => 3-oxotetradecanoyl-CoA + H+ + NADH  (mitochondrion)
   Genes: RHTO_05520

11. acetyl-CoA C-acyltransferase (lauroyl-CoA), EC 2.3.1.16
   3-oxotetradecanoyl-CoA + CoA => lauroyl-CoA + acetyl-CoA  (mitochondrion)
   Genes: RHTO_00476

12. acyl-CoA oxidase (lauroyl-CoA), EC 1.3.3.6
   lauroyl-CoA + FAD => trans-dodec-2-enoyl-CoA + FADH2  (mitochondrion)
   Genes: RHTO_00397 or RHTO_01625 or RHTO_03594 or RHTO_04579 or RHTO_04971 or RHTO_05797 or RHTO_05970 or RHTO_06738

13. 2-enoyl-CoA hydratase (3-hydroxydodecanoyl-CoA), EC 4.2.1.119
   trans-dodec-2-enoyl-CoA + H2O => (R)-3-hydroxylauroyl-CoA  (mitochondrion)
   Genes: RHTO_02517 or RHTO_04298 or RHTO_05407

14. 3-hydroxyacyl-CoA dehydrogenase (3-oxododecanoyl-CoA), EC 1.1.1.35
   (R)-3-hydroxylauroyl-CoA + NAD => 3-oxolauroyl-CoA + H+ + NADH  (mitochondrion)
   Genes: RHTO_05520

15. acetyl-CoA C-acyltransferase (decanoyl-CoA), EC 2.3.1.16
   3-oxolauroyl-CoA + CoA => decanoyl-CoA + acetyl-CoA  (mitochondrion)
   Genes: RHTO_00476

16. acyl-CoA oxidase (decanoyl-CoA), EC 1.3.3.6
   decanoyl-CoA + FAD => trans-dec-2-enoyl-CoA + FADH2  (mitochondrion)
   Genes: RHTO_00397 or RHTO_01625 or RHTO_03594 or RHTO_04579 or RHTO_04971 or RHTO_05797 or RHTO_05970 or RHTO_06738

17. 2-enoyl-CoA hydratase (3-hydroxydecanoyl-CoA), EC 4.2.1.119
   trans-dec-2-enoyl-CoA + H2O => (R)-3-hydroxydecanoyl-CoA  (mitochondrion)
   Genes: RHTO_02517 or RHTO_04298 or RHTO_05407

18. 3-hydroxyacyl-CoA dehydrogenase (3-oxodecanoyl-CoA), EC 1.1.1.35
   (R)-3-hydroxydecanoyl-CoA + NAD => 3-oxodecanoyl-CoA + H+ + NADH  (mitochondrion)
   Genes: RHTO_05520

19. acetyl-CoA C-acyltransferase (octanoyl-CoA), EC 2.3.1.16
   3-oxodecanoyl-CoA + CoA => octanoyl-CoA + acetyl-CoA  (mitochondrion)
   Genes: RHTO_00476

20. acyl-CoA oxidase (octanoyl-CoA), EC 1.3.3.6
   octanoyl-CoA + FAD => trans-oct-2-enoyl-CoA + FADH2  (mitochondrion)
   Genes: RHTO_00397 or RHTO_01625 or RHTO_03594 or RHTO_04579 or RHTO_04971 or RHTO_05797 or RHTO_05970 or RHTO_06738

21. 2-enoyl-CoA hydratase (3-hydroxyoctanoyl-CoA), EC 4.2.1.119
   trans-oct-2-enoyl-CoA + H2O => (R)-3-hydroxyoctanoyl-CoA  (mitochondrion)
   Genes: RHTO_02517 or RHTO_04298 or RHTO_05407

22. 3-hydroxyacyl-CoA dehydrogenase (3-oxooctanoyl-CoA), EC 1.1.1.35
   (R)-3-hydroxyoctanoyl-CoA + NAD => 3-oxooctanoyl-CoA + H+ + NADH  (mitochondrion)
   Genes: RHTO_05520

23. acetyl-CoA C-acyltransferase (hexanoyl-CoA), EC 2.3.1.16
   3-oxooctanoyl-CoA + CoA => hexanoyl-CoA + acetyl-CoA  (mitochondrion)
   Genes: RHTO_00476

24. acyl-CoA oxidase (hexanoyl-CoA), EC 1.3.3.6
   hexanoyl-CoA + FAD => trans-hex-2-enoyl-CoA + FADH2  (mitochondrion)
   Genes: RHTO_00397 or RHTO_01625 or RHTO_03594 or RHTO_04579 or RHTO_04971 or RHTO_05797 or RHTO_05970 or RHTO_06738

25. 2-enoyl-CoA hydratase (3-hydroxyhexanoyl-CoA), EC 4.2.1.119
   trans-hex-2-enoyl-CoA + H2O => (R)-3-hydroxyhexanoyl-CoA  (mitochondrion)
   Genes: RHTO_02517 or RHTO_04298 or RHTO_05407

26. 3-hydroxyacyl-CoA dehydrogenase (3-oxohexanoyl-CoA), EC 1.1.1.35
   (R)-3-hydroxyhexanoyl-CoA + NAD => 3-oxohexanoyl-CoA + H+ + NADH  (mitochondrion)
   Genes: RHTO_05520

27. acetyl-CoA C-acyltransferase (butanoyl-CoA), EC 2.3.1.16
   3-oxohexanoyl-CoA + CoA => butanoyl-CoA + acetyl-CoA  (mitochondrion)
   Genes: RHTO_00476

28. acyl-CoA oxidase (butanoyl-CoA), EC 1.3.3.6
   butanoyl-CoA + FAD => trans-but-2-enoyl-CoA + FADH2  (mitochondrion)
   Genes: RHTO_00397 or RHTO_01625 or RHTO_03594 or RHTO_04579 or RHTO_04971 or RHTO_05797 or RHTO_05970 or RHTO_06738

29. 2-enoyl-CoA hydratase (3-hydroxybutanoyl-CoA), EC 4.2.1.119
   trans-but-2-enoyl-CoA + H2O => (R)-3-hydroxybutanoyl-CoA  (mitochondrion)
   Genes: RHTO_02517 or RHTO_04298 or RHTO_05407

30. 3-hydroxyacyl-CoA dehydrogenase (3-oxobutanoyl-CoA), EC 1.1.1.35
   (R)-3-hydroxybutanoyl-CoA + NAD => acetoacetyl-CoA + H+ + NADH  (mitochondrion)
   Genes: RHTO_05520

31. acetyl-CoA C-acyltransferase (acetyl-CoA), EC 2.3.1.16
   acetoacetyl-CoA + CoA => 2 acetyl-CoA  (mitochondrion)
   Genes: RHTO_00476

32. fatty acylcarnitine transport (C18:0)
   O-stearoylcarnitine [cytoplasm] + (R)-carnitine [mitochondrion] => O-stearoylcarnitine [mitochondrion] + (R)-carnitine [cytoplasm]
   Genes: RHTO_01354

33. mitochondrial carnitine acyltransferase (C18:0), EC 2.3.1.7
   O-stearoylcarnitine + CoA => stearoyl-CoA + (R)-carnitine  (mitochondrion)
   Genes: RHTO_01064 and RHTO_01341 and RHTO_00095

34. acyl-CoA oxidase (stearoyl-CoA), EC 1.3.3.6
   stearoyl-CoA + FAD => trans-octadec-2-enoyl-CoA + FADH2  (mitochondrion)
   Genes: RHTO_00397 or RHTO_01625 or RHTO_03594 or RHTO_04579 or RHTO_04971 or RHTO_05797 or RHTO_05970 or RHTO_06738

35. 2-enoyl-CoA hydratase (3-hydroxyoctadecanoyl-CoA), EC 4.2.1.119
   trans-octadec-2-enoyl-CoA + H2O => 3-hydroxyoctadecanoyl-CoA  (mitochondrion)
   Genes: RHTO_02517 or RHTO_04298 or RHTO_05407

36. 3-hydroxyacyl-CoA dehydrogenase (3-oxooctadecanoyl-CoA), EC 1.1.1.35
   3-hydroxyoctadecanoyl-CoA + NAD => 3-oxooctadecanoyl-CoA + H+ + NADH  (mitochondrion)
   Genes: RHTO_05520

37. acetyl-CoA C-acyltransferase (palmitoyl-CoA), EC 2.3.1.16
   3-oxooctadecanoyl-CoA + CoA => palmitoyl-CoA + acetyl-CoA  (mitochondrion)
   Genes: RHTO_00476

38. fatty acylcarnitine transport (C20:0)
   O-icosanoylcarnitine [cytoplasm] + (R)-carnitine [mitochondrion] => O-icosanoylcarnitine [mitochondrion] + (R)-carnitine [cytoplasm]
   Genes: RHTO_01354

39. mitochondrial carnitine acyltransferase (C20:0), EC 2.3.1.7
   O-icosanoylcarnitine + CoA => icosanoyl-CoA + (R)-carnitine  (mitochondrion)
   Genes: RHTO_01064 and RHTO_01341 and RHTO_00095

40. acyl-CoA oxidase (icosanoyl-CoA), EC 1.3.3.6
   icosanoyl-CoA + FAD => trans-icos-2-enoyl-CoA + FADH2  (mitochondrion)
   Genes: RHTO_00397 or RHTO_01625 or RHTO_03594 or RHTO_04579 or RHTO_04971 or RHTO_05797 or RHTO_05970 or RHTO_06738

41. 2-enoyl-CoA hydratase (3-hydroxyicosanoyl-CoA), EC 4.2.1.119
   trans-icos-2-enoyl-CoA + H2O => (R)-3-hydroxyicosanoyl-CoA  (mitochondrion)
   Genes: RHTO_02517 or RHTO_04298 or RHTO_05407

42. 3-hydroxyacyl-CoA dehydrogenase (3-oxoicosanoyl-CoA), EC 1.1.1.35
   (R)-3-hydroxyicosanoyl-CoA + NAD => 3-oxoicosanoyl-CoA + H+ + NADH  (mitochondrion)
   Genes: RHTO_05520

43. acetyl-CoA C-acyltransferase (stearoyl-CoA), EC 2.3.1.16
   3-oxoicosanoyl-CoA + CoA => stearoyl-CoA + acetyl-CoA  (mitochondrion)
   Genes: RHTO_00476

44. fatty acylcarnitine transport (C22:0)
   O-docosanoylcarnitine [cytoplasm] + (R)-carnitine [mitochondrion] => O-docosanoylcarnitine [mitochondrion] + (R)-carnitine [cytoplasm]
   Genes: RHTO_01354

45. mitochondrial carnitine acyltransferase (C22:0), EC 2.3.1.7
   O-docosanoylcarnitine + CoA => docosanoyl-CoA + (R)-carnitine  (mitochondrion)
   Genes: RHTO_01064 and RHTO_01341 and RHTO_00095

46. acyl-CoA oxidase (docosanoyl-CoA), EC 1.3.3.6
   docosanoyl-CoA + FAD => trans-docos-2-enoyl-CoA + FADH2  (mitochondrion)
   Genes: RHTO_00397 or RHTO_01625 or RHTO_03594 or RHTO_04579 or RHTO_04971 or RHTO_05797 or RHTO_05970 or RHTO_06738

47. 2-enoyl-CoA hydratase (3-hydroxydocosanoyl-CoA), EC 4.2.1.119
   trans-docos-2-enoyl-CoA + H2O => (R)-3-hydroxydocosanoyl-CoA  (mitochondrion)
   Genes: RHTO_02517 or RHTO_04298 or RHTO_05407

48. 3-hydroxyacyl-CoA dehydrogenase (3-oxodocosanoyl-CoA), EC 1.1.1.35
   (R)-3-hydroxydocosanoyl-CoA + NAD => 3-oxodocosanoyl-CoA + H+ + NADH  (mitochondrion)
   Genes: RHTO_05520

49. acetyl-CoA C-acyltransferase (icosanoyl-CoA), EC 2.3.1.16
   3-oxodocosanoyl-CoA + CoA => icosanoyl-CoA + acetyl-CoA  (mitochondrion)
   Genes: RHTO_00476

50. fatty acylcarnitine transport (C24:0)
   O-tetracosanoylcarnitine [cytoplasm] + (R)-carnitine [mitochondrion] => O-tetracosanoylcarnitine [mitochondrion] + (R)-carnitine [cytoplasm]
   Genes: RHTO_01354

51. mitochondrial carnitine acyltransferase (C24:0), EC 2.3.1.7
   O-tetracosanoylcarnitine + CoA => tetracosanoyl-CoA + (R)-carnitine  (mitochondrion)
   Genes: RHTO_01064 and RHTO_01341 and RHTO_00095

52. acyl-CoA oxidase (tetracosanoyl-CoA), EC 1.3.3.6
   tetracosanoyl-CoA + FAD => trans-tetracos-2-enoyl-CoA + FADH2  (mitochondrion)
   Genes: RHTO_00397 or RHTO_01625 or RHTO_03594 or RHTO_04579 or RHTO_04971 or RHTO_05797 or RHTO_05970 or RHTO_06738

53. 2-enoyl-CoA hydratase (3-hydroxytetracosanoyl-CoA), EC 4.2.1.119
   trans-tetracos-2-enoyl-CoA + H2O => (R)-3-hydroxytetracosanoyl-CoA  (mitochondrion)
   Genes: RHTO_02517 or RHTO_04298 or RHTO_05407

54. 3-hydroxyacyl-CoA dehydrogenase (3-oxotetracosanoyl-CoA), EC 1.1.1.35
   (R)-3-hydroxytetracosanoyl-CoA + NAD => 3-oxotetracosanoyl-CoA + H+ + NADH  (mitochondrion)
   Genes: RHTO_05520

55. acetyl-CoA C-acyltransferase (docosanoyl-CoA), EC 2.3.1.16
   3-oxotetracosanoyl-CoA + CoA => docosanoyl-CoA + acetyl-CoA  (mitochondrion)
   Genes: RHTO_00476

56. fatty acylcarnitine transport (C26:0)
   O-hexacosanoylcarnitine [cytoplasm] + (R)-carnitine [mitochondrion] => O-hexacosanoylcarnitine [mitochondrion] + (R)-carnitine [cytoplasm]
   Genes: RHTO_01354

57. mitochondrial carnitine acyltransferase (C26:0), EC 2.3.1.7
   O-hexacosanoylcarnitine + CoA => hexacosanoyl-CoA + (R)-carnitine  (mitochondrion)
   Genes: RHTO_01064 and RHTO_01341 and RHTO_00095

58. acyl-CoA oxidase (hexacosanoyl-CoA), EC 1.3.3.6
   hexacosanoyl-CoA + FAD => trans-hexacos-2-enoyl-CoA + FADH2  (mitochondrion)
   Genes: RHTO_00397 or RHTO_01625 or RHTO_03594 or RHTO_04579 or RHTO_04971 or RHTO_05797 or RHTO_05970 or RHTO_06738

59. 2-enoyl-CoA hydratase (3-hydroxyhexacosanoyl-CoA), EC 4.2.1.119
   trans-hexacos-2-enoyl-CoA + H2O => (S)-3-hydroxyhexacosanoyl-CoA  (mitochondrion)
   Genes: RHTO_02517 or RHTO_04298 or RHTO_05407

60. 3-hydroxyacyl-CoA dehydrogenase (3-oxohexacosanoyl-CoA), EC 1.1.1.35
   (S)-3-hydroxyhexacosanoyl-CoA + NAD => 3-oxohexacosanoyl-CoA + H+ + NADH  (mitochondrion)
   Genes: RHTO_05520

61. acetyl-CoA C-acyltransferase (tetracosanoyl-CoA), EC 2.3.1.16
   3-oxohexacosanoyl-CoA + CoA => tetracosanoyl-CoA + acetyl-CoA  (mitochondrion)
   Genes: RHTO_00476

62. cytoplasmatic carnitine acyltransferase (C18:0), EC 2.3.1.7
   (R)-carnitine + stearoyl-CoA => O-stearoylcarnitine + CoA  (cytoplasm)
   Genes: RHTO_01903

63. cytoplasmatic carnitine acyltransferase (C20:0), EC 2.3.1.7
   (R)-carnitine + icosanoyl-CoA => O-icosanoylcarnitine + CoA  (cytoplasm)
   Genes: RHTO_01903

64. cytoplasmatic carnitine acyltransferase (C22:0), EC 2.3.1.7
   (R)-carnitine + docosanoyl-CoA => O-docosanoylcarnitine + CoA  (cytoplasm)
   Genes: RHTO_01903

65. cytoplasmatic carnitine acyltransferase (C24:0), EC 2.3.1.7
   (R)-carnitine + tetracosanoyl-CoA => O-tetracosanoylcarnitine + CoA  (cytoplasm)
   Genes: RHTO_01903

66. cytoplasmatic carnitine acyltransferase (C26:0), EC 2.3.1.7
   (R)-carnitine + hexacosanoyl-CoA => O-hexacosanoylcarnitine + CoA  (cytoplasm)
   Genes: RHTO_01903